1-phosphatidylinositol 4,5-bisphosphate phosphodiesterase beta-2 (gene PLCB2, UniProt Q00722, HMDBP00224, locus 15q15); also called PLC-beta-2, Phosphoinositide phospholipase C-beta-2, Phospholipase C-beta-2 (part 1 of 3)

Organism: Homo sapiens
EC: 3.1.4.11
Location: Cytoplasmic
General function: Involved in calcium ion binding
Specific function: The production of the second messenger molecules diacylglycerol (DAG) and inositol 1,4,5-trisphosphate (IP3) is mediated by activated phosphatidylinositol-specific phospholipase C enzymes.
Domains: C2 (PF00168), efhand_like (PF09279), PI-PLC-X (PF00388), PI-PLC-Y (PF00387), PLC-beta_C (PF08703)

Reactions
1-phosphatidyl-1D-myo-inositol 4,5-bisphosphate + Water = myo-Inositol 1,4,5-trisphosphate + DG(22:6(4Z,7Z,10Z,13Z,16Z,19Z)/22:6(4Z,7Z,10Z,13Z,16Z,19Z)/0:0) (experimental data)
1-Phosphatidyl-D-myo-inositol 4,5-bisphosphate + Water = myo-Inositol 1,4,5-trisphosphate + 1,2-Diacyl-sn-glycerol (experimental data; R03435)

Pathways
African trypanosomiasis (map05143); Alzheimer disease (map05010); Amoebiasis (map05146); Calcium signaling pathway (map04020); Carbohydrate digestion and absorption (map04973); Chagas disease (map05142); Chemokine signaling pathway (map04062); Cholinergic synapse (map04725); Circadian entrainment (map04713); Dopaminergic synapse (map04728); Endocrine and other factor-regulated calcium reabsorption (map04961); Gap junction (map04540); Gastric acid secretion (map04971); Glutamatergic synapse (map04724); GnRH signaling pathway (map04912); Huntington disease (map05016); Inositol phosphate metabolism (map00562); Insulin secretion (map04911); Long-term depression (map04730); Long-term potentiation (map04720); Melanogenesis (map04916); Pancreatic secretion (map04972); Phosphatidylinositol signaling system (map04070); Retrograde endocannabinoid signaling (map04723); Salivary secretion (map04970); Serotonergic synapse (map04726); Taste transduction (map04742); Vascular smooth muscle contraction (map04270); Wnt signaling pathway (map04310)

Associated metabolites
Phosphatidylinositol-3,4,5-trisphosphate; PI(16:0/16:0); PI(16:0/16:1(9Z)); PI(16:0/16:2(9Z,12Z)); PI(16:0/18:0); PI(16:0/18:1(11Z)); PI(16:0/18:1(9Z)); PI(16:0/18:2(9Z,12Z)); PI(16:0/20:0); PI(16:0/20:2(11Z,14Z)); PI(16:0/20:3(5Z,8Z,11Z)); PI(16:0/20:3(8Z,11Z,14Z)); PI(16:0/20:4(5Z,8Z,11Z,14Z)); PI(16:0/20:4(8Z,11Z,14Z,17Z)); PI(16:0/22:2(13Z,16Z)); PI(16:0/22:3(10Z,13Z,16Z)); PI(16:0/22:4(10Z,13Z,16Z,19Z)); PI(16:0/22:4(7Z,10Z,13Z,16Z)); PI(16:0/22:5(4Z,7Z,10Z,13Z,16Z)); PI(16:0/22:5(7Z,10Z,13Z,16Z,19Z)); PI(16:1(9Z)/16:0); PI(16:1(9Z)/16:1(9Z)); PI(16:1(9Z)/18:0); PI(16:1(9Z)/18:1(11Z)); PI(16:1(9Z)/18:1(9Z)); PI(16:2(9Z,12Z)/16:0); PI(16:2(9Z,12Z)/18:0); PI(16:2(9Z,12Z)/22:3(10Z,13Z,16Z)); PI(18:0/16:0); PI(18:0/16:1(9Z)); PI(18:0/16:2(9Z,12Z)); PI(18:0/18:0); PI(18:0/18:2(9Z,12Z)); PI(18:0/18:3(6Z,9Z,12Z)); PI(18:0/18:3(9Z,12Z,15Z)); PI(18:0/20:2(11Z,14Z)); PI(18:0/20:3(5Z,8Z,11Z)); PI(18:0/20:3(8Z,11Z,14Z)); PI(18:0/20:4(5Z,8Z,11Z,14Z)); PI(18:0/20:4(8Z,11Z,14Z,17Z)); PI(18:0/22:4(10Z,13Z,16Z,19Z)); PI(18:0/22:4(7Z,10Z,13Z,16Z)); PI(18:0/22:5(4Z,7Z,10Z,13Z,16Z)); PI(18:0/22:5(7Z,10Z,13Z,16Z,19Z)); PI(18:0/22:6(4Z,7Z,10Z,13Z,16Z,19Z)); PI(18:1(11Z)/16:0); PI(18:1(11Z)/16:1(9Z)); PI(18:1(11Z)/18:1(11Z)); PI(18:1(11Z)/18:1(9Z)); PI(18:1(11Z)/18:2(9Z,12Z)); PI(18:1(11Z)/18:3(6Z,9Z,12Z)); PI(18:1(11Z)/18:3(9Z,12Z,15Z)); PI(18:1(11Z)/20:1(11Z)); PI(18:1(11Z)/20:3(5Z,8Z,11Z)); PI(18:1(11Z)/20:3(8Z,11Z,14Z)); PI(18:1(11Z)/20:4(5Z,8Z,11Z,14Z)); PI(18:1(11Z)/20:4(8Z,11Z,14Z,17Z)); PI(18:1(9Z)/16:0); PI(18:1(9Z)/16:1(9Z)); PI(18:1(9Z)/18:1(11Z)); PI(18:1(9Z)/18:1(9Z)); PI(18:1(9Z)/18:2(9Z,12Z)); PI(18:1(9Z)/18:3(6Z,9Z,12Z)); PI(18:1(9Z)/18:3(9Z,12Z,15Z)); PI(18:1(9Z)/20:1(11Z)); PI(18:1(9Z)/20:3(5Z,8Z,11Z)); PI(18:1(9Z)/20:3(8Z,11Z,14Z)); PI(18:1(9Z)/20:4(5Z,8Z,11Z,14Z)); PI(18:1(9Z)/20:4(8Z,11Z,14Z,17Z)); PI(18:2(9Z,12Z)/16:0); PI(18:2(9Z,12Z)/18:0); PI(18:2(9Z,12Z)/18:1(11Z)); PI(18:2(9Z,12Z)/18:1(9Z)); PI(18:2(9Z,12Z)/18:2(9Z,12Z)); PI(18:2(9Z,12Z)/20:0); PI(18:2(9Z,12Z)/20:1(11Z)); PI(18:2(9Z,12Z)/20:2(11Z,14Z)); PI(18:2(9Z,12Z)/20:3(5Z,8Z,11Z)); PI(18:2(9Z,12Z)/20:3(8Z,11Z,14Z)); PI(18:2(9Z,12Z)/22:2(13Z,16Z)); PI(18:2(9Z,12Z)/22:3(10Z,13Z,16Z)); PI(18:3(6Z,9Z,12Z)/18:0); PI(18:3(6Z,9Z,12Z)/18:1(11Z)); PI(18:3(6Z,9Z,12Z)/18:1(9Z)); PI(18:3(6Z,9Z,12Z)/22:3(10Z,13Z,16Z)); PI(18:3(9Z,12Z,15Z)/18:0); PI(18:3(9Z,12Z,15Z)/18:1(11Z)); PI(18:3(9Z,12Z,15Z)/18:1(9Z)); PI(18:3(9Z,12Z,15Z)/22:3(10Z,13Z,16Z)); PI(20:0/16:0); PI(20:0/18:2(9Z,12Z)); PI(20:0/20:3(8Z,11Z,14Z)); PI(20:0/20:4(5Z,8Z,11Z,14Z)); PI(20:1(11Z)/18:1(11Z)); PI(20:1(11Z)/18:1(9Z)); PI(20:1(11Z)/18:2(9Z,12Z)); PI(20:1(11Z)/20:4(5Z,8Z,11Z,14Z)); PI(20:1(11Z)/20:4(8Z,11Z,14Z,17Z)); PI(20:2(11Z,14Z)/16:0); PI(20:2(11Z,14Z)/18:0); PI(20:2(11Z,14Z)/18:2(9Z,12Z)); PI(20:2(11Z,14Z)/20:2(11Z,14Z)); PI(20:3(5Z,8Z,11Z)/16:0); PI(20:3(5Z,8Z,11Z)/18:0); PI(20:3(5Z,8Z,11Z)/18:1(11Z)); PI(20:3(5Z,8Z,11Z)/18:1(9Z)); PI(20:3(5Z,8Z,11Z)/18:2(9Z,12Z)); PI(20:3(5Z,8Z,11Z)/20:3(5Z,8Z,11Z)); PI(20:3(5Z,8Z,11Z)/20:3(8Z,11Z,14Z)); PI(20:3(8Z,11Z,14Z)/16:0); PI(20:3(8Z,11Z,14Z)/18:0); PI(20:3(8Z,11Z,14Z)/18:1(11Z)); PI(20:3(8Z,11Z,14Z)/18:1(9Z)); PI(20:3(8Z,11Z,14Z)/18:2(9Z,12Z)); PI(20:3(8Z,11Z,14Z)/20:3(5Z,8Z,11Z)); PI(20:3(8Z,11Z,14Z)/20:3(8Z,11Z,14Z)); PI(20:4(5Z,8Z,11Z,14Z)/16:0); PI(20:4(5Z,8Z,11Z,14Z)/18:0); PI(20:4(5Z,8Z,11Z,14Z)/18:1(11Z)); PI(20:4(5Z,8Z,11Z,14Z)/18:1(9Z)); PI(20:4(5Z,8Z,11Z,14Z)/20:0); PI(20:4(5Z,8Z,11Z,14Z)/20:1(11Z)); PI(20:4(8Z,11Z,14Z,17Z)/16:0); PI(20:4(8Z,11Z,14Z,17Z)/18:0); PI(20:4(8Z,11Z,14Z,17Z)/18:1(11Z)); PI(20:4(8Z,11Z,14Z,17Z)/18:1(9Z)); PI(20:4(8Z,11Z,14Z,17Z)/20:0); PI(20:4(8Z,11Z,14Z,17Z)/20:1(11Z)); PI(22:2(13Z,16Z)/16:0); PI(22:2(13Z,16Z)/18:2(9Z,12Z)); PI(22:3(10Z,13Z,16Z)/16:0); PI(22:3(10Z,13Z,16Z)/16:2(9Z,12Z)); PI(22:3(10Z,13Z,16Z)/18:2(9Z,12Z)); PI(22:3(10Z,13Z,16Z)/18:3(6Z,9Z,12Z)); PI(22:3(10Z,13Z,16Z)/18:3(9Z,12Z,15Z)); PI(22:4(10Z,13Z,16Z,19Z)/16:0); PI(22:4(10Z,13Z,16Z,19Z)/18:0); PI(22:4(7Z,10Z,13Z,16Z)/16:0); PI(22:4(7Z,10Z,13Z,16Z)/18:0); PI(22:5(4Z,7Z,10Z,13Z,16Z)/16:0); PI(22:5(4Z,7Z,10Z,13Z,16Z)/18:0); PI(22:5(7Z,10Z,13Z,16Z,19Z)/16:0); PI(22:5(7Z,10Z,13Z,16Z,19Z)/18:0); PI(22:6(4Z,7Z,10Z,13Z,16Z,19Z)/18:0); PIP(16:0/22:4(10Z,13Z,16Z,19Z)); PIP(16:0/18:0); PIP(16:0/18:1(11Z)); PIP[3'](16:0/18:1(9Z)); PIP(16:0/18:2(9Z,12Z)); PIP(16:0/20:1(11Z)); PIP(16:0/20:2(11Z,14Z)); PIP(16:0/20:3(5Z,8Z,11Z)); PIP(16:0/20:3(8Z,11Z,14Z)); PIP(16:0/20:4(5Z,8Z,11Z,14Z)); PIP(16:0/20:4(8Z,11Z,14Z,17Z)); PIP(16:0/22:2(13Z,16Z)); PIP(16:0/22:4(7Z,10Z,13Z,16Z)); PIP(16:0/22:5(4Z,7Z,10Z,13Z,16Z)); PIP(16:0/22:5(7Z,10Z,13Z,16Z,19Z)); PIP(16:1(9Z)/16:1(9Z)); PIP(16:1(9Z)/18:0); PIP(16:1(9Z)/18:1(11Z)); PIP(16:1(9Z)/18:1(9Z)); PIP(16:2(9Z,12Z)/16:0); PIP(16:2(9Z,12Z)/18:0); PIP(16:2(9Z,12Z)/22:3(10Z,13Z,16Z)); PIP(18:0/16:0); PIP(18:0/16:1(9Z)); PIP(18:0/16:2(9Z,12Z)); PIP(18:0/18:1(11Z)); PIP(18:0/18:1(9Z)); PIP(18:0/18:2(9Z,12Z)); PIP(18:0/18:3(6Z,9Z,12Z)); PIP(18:0/18:3(9Z,12Z,15Z)); PIP(18:0/20:3(5Z,8Z,11Z)); PIP(18:0/20:3(8Z,11Z,14Z)); PIP(18:0/20:4(5Z,8Z,11Z,14Z)); PIP(18:0/20:4(8Z,11Z,14Z,17Z)); PIP(18:1(11Z)/16:0); PIP(18:1(11Z)/16:1(9Z)); PIP(18:1(11Z)/18:0); PIP(18:1(11Z)/18:1(11Z)); PIP(18:1(11Z)/18:1(9Z)); PIP(18:1(11Z)/18:2(9Z,12Z)); PIP(18:1(11Z)/18:3(6Z,9Z,12Z)); PIP(18:1(11Z)/20:3(5Z,8Z,11Z)); PIP(18:1(11Z)/20:3(8Z,11Z,14Z)); PIP(18:1(11Z)/20:4(5Z,8Z,11Z,14Z)); PIP(18:1(11Z)/20:4(8Z,11Z,14Z,17Z)); PIP(18:1(15Z)/20:1(11Z)); PIP(18:1(9Z)/16:0); PIP(18:1(9Z)/16:1(9Z)); PIP(18:1(9Z)/18:0); PIP(18:1(9Z)/18:1(11Z)); PIP(18:1(9Z)/18:1(9Z)); PIP(18:1(9Z)/18:2(9Z,12Z)); PIP(18:1(9Z)/20:1(11Z)); PIP(18:1(9Z)/20:3(5Z,8Z,11Z)); PIP(18:1(9Z)/20:3(8Z,11Z,14Z)); PIP(18:1(9Z)/20:4(5Z,8Z,11Z,14Z)); PIP(18:1(9Z)/20:4(8Z,11Z,14Z,17Z)); PIP(18:1(9Z)/18:3(6Z,9Z,12Z)); PIP(18:2(9Z,12Z)/16:0); PIP(18:2(9Z,12Z)/18:0); PIP(18:2(9Z,12Z)/18:1(11Z)); PIP(18:2(9Z,12Z)/18:1(9Z)); PIP(18:2(9Z,12Z)/18:2(9Z,12Z)); PIP(18:2(9Z,12Z)/20:0); PIP(18:2(9Z,12Z)/20:1(11Z)); PIP(18:2(9Z,12Z)/20:2(11Z,14Z)); PIP(18:2(9Z,12Z)/20:3(5Z,8Z,11Z)); PIP(18:2(9Z,12Z)/20:3(8Z,11Z,14Z)); PIP(18:3(6Z,9Z,12Z)/18:0); PIP(18:3(6Z,9Z,12Z)/18:1(11Z)); PIP(18:3(6Z,9Z,12Z)/18:1(9Z)); PIP(18:3(9Z,12Z,15Z)/18:0); PIP(20:0/18:2(9Z,12Z)); PIP(20:1(11Z)/16:0); PIP(20:1(11Z)/18:1(11Z)); PIP(20:1(11Z)/18:1(9Z)); PIP(20:1(11Z)/18:2(9Z,12Z)); PIP(20:2(11Z,14Z)/18:0); PIP(20:2(11Z,14Z)/16:0); PIP(20:2(11Z,14Z)/18:2(9Z,12Z)); PIP(20:3(5Z,8Z,11Z)/16:0); PIP(20:3(5Z,8Z,11Z)/18:0); PIP(20:3(5Z,8Z,11Z)/18:1(11Z)); PIP(20:3(5Z,8Z,11Z)/18:1(9Z)); PIP(20:3(5Z,8Z,11Z)/18:2(9Z,12Z)); PIP(20:3(8Z,11Z,14Z)/16:0); PIP(20:3(8Z,11Z,14Z)/18:0); PIP(20:3(8Z,11Z,14Z)/18:1(11Z)); PIP(20:3(8Z,11Z,14Z)/18:1(9Z)); PIP(20:3(8Z,11Z,14Z)/18:2(9Z,12Z)); PIP(20:4(5Z,8Z,11Z,14Z)/16:0); PIP(20:4(5Z,8Z,11Z,14Z)/18:0); PIP(20:4(5Z,8Z,11Z,14Z)/18:1(11Z)); PIP(20:4(5Z,8Z,11Z,14Z)/18:1(9Z)); PIP(20:4(8Z,11Z,14Z,17Z)/16:0); PIP(20:4(8Z,11Z,14Z,17Z)/18:0); PIP(20:4(8Z,11Z,14Z,17Z)/18:1(11Z)); PIP(20:4(8Z,11Z,14Z,17Z)/18:1(9Z)); PIP(22:2(13Z,16Z)/16:0); PIP(22:3(10Z,13Z,16Z)/16:2(9Z,12Z)); PIP(22:4(10Z,13Z,16Z,19Z)/16:0); PIP(22:4(7Z,10Z,13Z,16Z)/16:0); PIP(22:5(4Z,7Z,10Z,13Z,16Z)/16:0); PIP(22:5(7Z,10Z,13Z,16Z,19Z)/16:0); PIP2(16:0/16:0); PIP2(16:0/16:1(9Z)); PIP2(16:0/16:2(9Z,12Z)); PIP2(16:0/18:0); PIP2(16:0/18:1(11Z)); PIP2(16:0/18:1(9Z)); PIP2(16:0/18:2(9Z,12Z)); PIP2(16:0/20:1(11Z)); PIP2(16:0/20:2(11Z,14Z)); PIP2(16:0/20:3(5Z,8Z,11Z)); PIP2(16:0/20:3(8Z,11Z,14Z)); PIP2(16:0/20:4(5Z,8Z,11Z,14Z)); PIP2(16:0/20:4(8Z,11Z,14Z,17Z)); PIP2(16:0/22:2(13Z,16Z)); PIP2(16:0/22:3(10Z,13Z,16Z)); PIP2(16:0/22:4(10Z,13Z,16Z,19Z)); PIP2(16:0/22:4(7Z,10Z,13Z,16Z)); PIP2(16:0/22:5(4Z,7Z,10Z,13Z,16Z)); PIP2(16:0/22:5(7Z,10Z,13Z,16Z,19Z)); PIP2(16:1(9Z)/16:0); PIP2(16:1(9Z)/16:1(9Z)); PIP2(16:1(9Z)/18:0); PIP2(16:1(9Z)/18:1(11Z)); PIP2(16:1(9Z)/18:1(9Z)); PIP2(16:2(9Z,12Z)/16:0); PIP2(16:2(9Z,12Z)/18:0); PIP2(16:2(9Z,12Z)/22:3(10Z,13Z,16Z)); PIP2(18:0/16:0); PIP2(18:0/16:1(9Z)); PIP2(18:0/16:2(9Z,12Z)); PIP2(18:0/18:1(11Z)); PIP2(18:0/18:1(9Z)); PIP2(18:0/18:2(9Z,12Z)); PIP2(18:0/18:3(6Z,9Z,12Z)); PIP2(18:0/18:3(9Z,12Z,15Z)); PIP2(18:0/20:2(11Z,14Z)); PIP2(18:0/20:3(5Z,8Z,11Z)); PIP2(18:0/20:3(8Z,11Z,14Z)); PIP2(18:0/20:4(5Z,8Z,11Z,14Z)); PIP2(18:0/20:4(8Z,11Z,14Z,17Z)); PIP2(18:1(11Z)/16:0); PIP2(18:1(11Z)/16:1(9Z)); PIP2(18:1(11Z)/18:0); PIP2(18:1(11Z)/18:1(11Z)); PIP2(18:1(11Z)/18:1(9Z)); PIP2(18:1(11Z)/18:2(9Z,12Z)); PIP2(18:1(11Z)/18:3(6Z,9Z,12Z)); PIP2(18:1(11Z)/18:3(9Z,12Z,15Z)); PIP2(18:1(11Z)/20:1(11Z)); PIP2(18:1(11Z)/20:3(5Z,8Z,11Z)); PIP2(18:1(11Z)/20:3(8Z,11Z,14Z)); PIP2(18:1(11Z)/20:4(5Z,8Z,11Z,14Z)); PIP2(18:1(11Z)/20:4(8Z,11Z,14Z,17Z)); PIP2(18:1(9Z)/16:0); PIP2(18:1(9Z)/16:1(9Z)); PIP2(18:1(9Z)/18:0); PIP2(18:1(9Z)/18:1(11Z)); PIP2(18:1(9Z)/18:1(9Z)); PIP2(18:1(9Z)/18:2(9Z,12Z)); PIP2(18:1(9Z)/18:3(6Z,9Z,12Z)); PIP2(18:1(9Z)/18:3(9Z,12Z,15Z)); PIP2(18:1(9Z)/20:1(11Z)); PIP2(18:1(9Z)/20:3(5Z,8Z,11Z)); PIP2(18:1(9Z)/20:3(8Z,11Z,14Z)); PIP2(18:1(9Z)/20:4(5Z,8Z,11Z,14Z)); PIP2(18:1(9Z)/20:4(8Z,11Z,14Z,17Z)); PIP2(18:2(9Z,12Z)/16:0); PIP2(18:2(9Z,12Z)/18:0); PIP2(18:2(9Z,12Z)/18:1(11Z)); PIP2(18:2(9Z,12Z)/18:1(9Z)); PIP2(18:2(9Z,12Z)/18:2(9Z,12Z)); PIP2(18:2(9Z,12Z)/20:0); PIP2(18:2(9Z,12Z)/20:1(11Z)); PIP2(18:2(9Z,12Z)/20:2(11Z,14Z)); PIP2(18:2(9Z,12Z)/20:3(5Z,8Z,11Z)); PIP2(18:2(9Z,12Z)/20:3(8Z,11Z,14Z)); PIP2(18:3(6Z,9Z,12Z)/18:0); PIP2(18:3(6Z,9Z,12Z)/18:1(11Z)); PIP2(18:3(6Z,9Z,12Z)/18:1(9Z)); PIP2(18:3(9Z,12Z,15Z)/18:0); PIP2(18:3(9Z,12Z,15Z)/18:1(11Z)); PIP2(18:3(9Z,12Z,15Z)/18:1(9Z)); PIP2(20:0/18:2(9Z,12Z)); PIP2(20:1(11Z)/16:0); PIP2(20:1(11Z)/18:1(11Z)); PIP2(20:1(11Z)/18:1(9Z)); PIP2(20:1(11Z)/18:2(9Z,12Z)); PIP2(20:2(11Z,14Z)/16:0); PIP2(20:2(11Z,14Z)/18:0); PIP2(20:2(11Z,14Z)/18:2(9Z,12Z)); PIP2(20:3(5Z,8Z,11Z)/16:0); PIP2(20:3(5Z,8Z,11Z)/18:0); PIP2(20:3(5Z,8Z,11Z)/18:1(11Z)); PIP2(20:3(5Z,8Z,11Z)/18:1(9Z)); PIP2(20:3(5Z,8Z,11Z)/18:2(9Z,12Z)); PIP2(20:3(8Z,11Z,14Z)/16:0); PIP2(20:3(8Z,11Z,14Z)/18:0); PIP2(20:3(8Z,11Z,14Z)/18:1(11Z)); PIP2(20:3(8Z,11Z,14Z)/18:1(9Z)); PIP2(20:3(8Z,11Z,14Z)/18:2(9Z,12Z)); PIP2(20:4(5Z,8Z,11Z,14Z)/16:0); PIP2(20:4(5Z,8Z,11Z,14Z)/18:0); PIP2(20:4(5Z,8Z,11Z,14Z)/18:1(11Z)); PIP2(20:4(5Z,8Z,11Z,14Z)/18:1(9Z)); PIP2(20:4(8Z,11Z,14Z,17Z)/16:0); PIP2(20:4(8Z,11Z,14Z,17Z)/18:0); PIP2(20:4(8Z,11Z,14Z,17Z)/18:1(11Z)); PIP2(20:4(8Z,11Z,14Z,17Z)/18:1(9Z)); PIP2(22:2(13Z,16Z)/16:0); PIP2(22:3(10Z,13Z,16Z)/16:0); PIP2(22:3(10Z,13Z,16Z)/16:2(9Z,12Z)); PIP2(22:4(10Z,13Z,16Z,19Z)/16:0); PIP2(22:4(7Z,10Z,13Z,16Z)/16:0); PIP2(22:5(4Z,7Z,10Z,13Z,16Z)/16:0); PIP2(22:5(7Z,10Z,13Z,16Z,19Z)/16:0); PIP3(16:0/16:0); PIP3(16:0/16:1(9Z)); PIP3(16:0/18:1(11Z)); PIP3(16:0/18:1(9Z)); PIP3(18:0/16:1(9Z)); PIP3(18:0/18:1(11Z)); PIP3(18:0/18:1(9Z)); PIP3(18:1(11Z)/18:1(11Z)); PIP3(18:1(11Z)/18:1(9Z)); PIP3(18:1(11Z)/20:3(5Z,8Z,11Z)); PIP3(18:1(11Z)/20:3(8Z,11Z,14Z)); PIP3(18:1(9Z)/18:1(11Z)); PIP3(18:1(9Z)/18:1(9Z)); PIP3(18:1(9Z)/20:3(5Z,8Z,11Z)); PIP3(18:1(9Z)/20:3(8Z,11Z,14Z)); PIP3(18:2(9Z,12Z)/20:1(11Z)); DG(14:0/14:0/0:0); DG(14:0/14:1(9Z)/0:0); DG(14:0/15:0/0:0); DG(14:0/16:0/0:0); DG(14:0/16:1(9Z)/0:0); DG(14:0/18:0/0:0); DG(14:0/18:1(11Z)/0:0); DG(14:0/18:1(9Z)/0:0); DG(14:0/18:2(9Z,12Z)/0:0); DG(14:0/18:3(6Z,9Z,12Z)/0:0); DG(14:0/18:3(9Z,12Z,15Z)/0:0); DG(14:0/18:4(6Z,9Z,12Z,15Z)/0:0); DG(14:0/20:0/0:0); DG(14:0/20:1(11Z)/0:0); DG(14:0/20:2(11Z,14Z)/0:0); DG(14:0/20:3(5Z,8Z,11Z)/0:0); DG(14:0/20:3(8Z,11Z,14Z)/0:0); DG(14:0/20:4(5Z,8Z,11Z,14Z)/0:0); DG(14:0/20:4(8Z,11Z,14Z,17Z)/0:0); DG(14:0/20:5(5Z,8Z,11Z,14Z,17Z)/0:0); DG(14:0/22:0/0:0); DG(14:0/22:1(13Z)/0:0); DG(14:0/22:2(13Z,16Z)/0:0); DG(14:0/22:4(7Z,10Z,13Z,16Z)/0:0); DG(14:0/22:5(4Z,7Z,10Z,13Z,16Z)/0:0); DG(14:0/22:5(7Z,10Z,13Z,16Z,19Z)/0:0); DG(14:0/22:6(4Z,7Z,10Z,13Z,16Z,19Z)/0:0); DG(14:0/24:0/0:0); DG(14:0/24:1(15Z)/0:0); DG(14:1(9Z)/14:0/0:0); DG(14:1(9Z)/14:1(9Z)/0:0); DG(14:1(9Z)/15:0/0:0); DG(14:1(9Z)/16:0/0:0); DG(14:1(9Z)/16:1(9Z)/0:0); DG(14:1(9Z)/18:0/0:0); DG(14:1(9Z)/18:1(11Z)/0:0); DG(14:1(9Z)/18:1(9Z)/0:0); DG(14:1(9Z)/18:2(9Z,12Z)/0:0); DG(14:1(9Z)/18:3(6Z,9Z,12Z)/0:0); DG(14:1(9Z)/18:3(9Z,12Z,15Z)/0:0); DG(14:1(9Z)/18:4(6Z,9Z,12Z,15Z)/0:0); DG(14:1(9Z)/20:0/0:0); DG(14:1(9Z)/20:1(11Z)/0:0); DG(14:1(9Z)/20:2(11Z,14Z)/0:0); DG(14:1(9Z)/20:3(5Z,8Z,11Z)/0:0); DG(14:1(9Z)/20:3(8Z,11Z,14Z)/0:0); DG(14:1(9Z)/20:4(5Z,8Z,11Z,14Z)/0:0); DG(14:1(9Z)/20:4(8Z,11Z,14Z,17Z)/0:0); DG(14:1(9Z)/20:5(5Z,8Z,11Z,14Z,17Z)/0:0); DG(14:1(9Z)/22:0/0:0); DG(14:1(9Z)/22:1(13Z)/0:0); DG(14:1(9Z)/22:2(13Z,16Z)/0:0); DG(14:1(9Z)/22:4(7Z,10Z,13Z,16Z)/0:0); DG(14:1(9Z)/22:5(4Z,7Z,10Z,13Z,16Z)/0:0); DG(14:1(9Z)/22:5(7Z,10Z,13Z,16Z,19Z)/0:0); DG(14:1(9Z)/22:6(4Z,7Z,10Z,13Z,16Z,19Z)/0:0); DG(14:1(9Z)/24:0/0:0); DG(14:1(9Z)/24:1(15Z)/0:0); DG(15:0/14:0/0:0); DG(15:0/14:1(9Z)/0:0); DG(15:0/15:0/0:0); DG(15:0/16:0/0:0); DG(15:0/16:1(9Z)/0:0); DG(15:0/18:0/0:0); DG(15:0/18:1(11Z)/0:0); DG(15:0/18:1(9Z)/0:0); DG(15:0/18:2(9Z,12Z)/0:0); DG(15:0/18:3(6Z,9Z,12Z)/0:0); DG(15:0/18:3(9Z,12Z,15Z)/0:0); DG(15:0/18:4(6Z,9Z,12Z,15Z)/0:0); DG(15:0/20:0/0:0); DG(15:0/20:1(11Z)/0:0); DG(15:0/20:2(11Z,14Z)/0:0); DG(15:0/20:3(5Z,8Z,11Z)/0:0); DG(15:0/20:3(8Z,11Z,14Z)/0:0); DG(15:0/20:4(5Z,8Z,11Z,14Z)/0:0); DG(15:0/20:4(8Z,11Z,14Z,17Z)/0:0); DG(15:0/20:5(5Z,8Z,11Z,14Z,17Z)/0:0); DG(15:0/22:0/0:0); DG(15:0/22:1(13Z)/0:0); DG(15:0/22:2(13Z,16Z)/0:0); DG(15:0/22:4(7Z,10Z,13Z,16Z)/0:0); DG(15:0/22:5(4Z,7Z,10Z,13Z,16Z)/0:0); DG(15:0/22:5(7Z,10Z,13Z,16Z,19Z)/0:0); DG(15:0/22:6(4Z,7Z,10Z,13Z,16Z,19Z)/0:0); DG(15:0/24:0/0:0); DG(15:0/24:1(15Z)/0:0); DG(16:0/14:0/0:0); DG(16:0/14:1(9Z)/0:0); DG(16:0/15:0/0:0); DG(16:0/16:0/0:0); DG(16:0/16:1(9Z)/0:0); DG(16:0/18:0/0:0); DG(16:0/18:1(11Z)/0:0); DG(16:0/18:1(9Z)/0:0); DG(16:0/18:2(9Z,12Z)/0:0); DG(16:0/18:3(6Z,9Z,12Z)/0:0); DG(16:0/18:3(9Z,12Z,15Z)/0:0); DG(16:0/18:4(6Z,9Z,12Z,15Z)/0:0); DG(16:0/20:0/0:0); DG(16:0/20:1(11Z)/0:0); DG(16:0/20:2(11Z,14Z)/0:0); DG(16:0/20:3(5Z,8Z,11Z)/0:0); DG(16:0/20:3(8Z,11Z,14Z)/0:0); DG(16:0/20:4(5Z,8Z,11Z,14Z)/0:0); DG(16:0/20:4(8Z,11Z,14Z,17Z)/0:0); DG(16:0/20:5(5Z,8Z,11Z,14Z,17Z)/0:0); DG(16:0/22:0/0:0); DG(16:0/22:1(13Z)/0:0); DG(16:0/22:2(13Z,16Z)/0:0); DG(16:0/22:4(7Z,10Z,13Z,16Z)/0:0); DG(16:0/22:5(4Z,7Z,10Z,13Z,16Z)/0:0); DG(16:0/22:5(7Z,10Z,13Z,16Z,19Z)/0:0); DG(16:0/22:6(4Z,7Z,10Z,13Z,16Z,19Z)/0:0); DG(16:0/24:0/0:0); DG(16:0/24:1(15Z)/0:0); DG(16:1(9Z)/14:0/0:0); DG(16:1(9Z)/14:1(9Z)/0:0); DG(16:1(9Z)/15:0/0:0); DG(16:1(9Z)/16:0/0:0); DG(16:1(9Z)/16:1(9Z)/0:0); DG(16:1(9Z)/18:0/0:0); DG(16:1(9Z)/18:1(11Z)/0:0); DG(16:1(9Z)/18:1(9Z)/0:0); DG(16:1(9Z)/18:2(9Z,12Z)/0:0); DG(16:1(9Z)/18:3(6Z,9Z,12Z)/0:0); DG(16:1(9Z)/18:3(9Z,12Z,15Z)/0:0); DG(16:1(9Z)/18:4(6Z,9Z,12Z,15Z)/0:0); DG(16:1(9Z)/20:0/0:0); DG(16:1(9Z)/20:1(11Z)/0:0); DG(16:1(9Z)/20:2(11Z,14Z)/0:0); DG(16:1(9Z)/20:3(5Z,8Z,11Z)/0:0); DG(16:1(9Z)/20:3(8Z,11Z,14Z)/0:0); DG(16:1(9Z)/20:4(5Z,8Z,11Z,14Z)/0:0); DG(16:1(9Z)/20:4(8Z,11Z,14Z,17Z)/0:0); DG(16:1(9Z)/20:5(5Z,8Z,11Z,14Z,17Z)/0:0); DG(16:1(9Z)/22:0/0:0); DG(16:1(9Z)/22:1(13Z)/0:0); DG(16:1(9Z)/22:2(13Z,16Z)/0:0); DG(16:1(9Z)/22:4(7Z,10Z,13Z,16Z)/0:0); DG(16:1(9Z)/22:5(4Z,7Z,10Z,13Z,16Z)/0:0); DG(16:1(9Z)/22:5(7Z,10Z,13Z,16Z,19Z)/0:0); DG(16:1(9Z)/22:6(4Z,7Z,10Z,13Z,16Z,19Z)/0:0); DG(16:1(9Z)/24:0/0:0); DG(16:1(9Z)/24:1(15Z)/0:0); DG(18:0/14:0/0:0); DG(18:0/14:1(9Z)/0:0); DG(18:0/15:0/0:0); DG(18:0/16:0/0:0); DG(18:0/16:1(9Z)/0:0); DG(18:0/18:0/0:0); DG(18:0/18:1(11Z)/0:0); DG(18:0/18:1(9Z)/0:0); DG(18:0/18:2(9Z,12Z)/0:0); DG(18:0/18:3(6Z,9Z,12Z)/0:0); DG(18:0/18:3(9Z,12Z,15Z)/0:0); DG(18:0/18:4(6Z,9Z,12Z,15Z)/0:0); DG(18:0/20:0/0:0); DG(18:0/20:1(11Z)/0:0); DG(18:0/20:2(11Z,14Z)/0:0); DG(18:0/20:3(5Z,8Z,11Z)/0:0); DG(18:0/20:3(8Z,11Z,14Z)/0:0); DG(18:0/20:4(5Z,8Z,11Z,14Z)/0:0); DG(18:0/20:4(8Z,11Z,14Z,17Z)/0:0); DG(18:0/20:5(5Z,8Z,11Z,14Z,17Z)/0:0); DG(18:0/22:0/0:0); DG(18:0/22:1(13Z)/0:0); DG(18:0/22:2(13Z,16Z)/0:0); DG(18:0/22:4(7Z,10Z,13Z,16Z)/0:0); DG(18:0/22:5(4Z,7Z,10Z,13Z,16Z)/0:0); DG(18:0/22:5(7Z,10Z,13Z,16Z,19Z)/0:0); DG(18:0/22:6(4Z,7Z,10Z,13Z,16Z,19Z)/0:0); DG(18:0/24:0/0:0); DG(18:0/24:1(15Z)/0:0); DG(18:1(11Z)/14:0/0:0); DG(18:1(11Z)/14:1(9Z)/0:0); DG(18:1(11Z)/15:0/0:0); DG(18:1(11Z)/16:0/0:0); DG(18:1(11Z)/16:1(9Z)/0:0); DG(18:1(11Z)/18:0/0:0); DG(18:1(11Z)/18:1(11Z)/0:0); DG(18:1(11Z)/18:1(9Z)/0:0); DG(18:1(11Z)/18:2(9Z,12Z)/0:0); DG(18:1(11Z)/18:3(6Z,9Z,12Z)/0:0); DG(18:1(11Z)/18:3(9Z,12Z,15Z)/0:0); DG(18:1(11Z)/18:4(6Z,9Z,12Z,15Z)/0:0); DG(18:1(11Z)/20:0/0:0); DG(18:1(11Z)/20:1(11Z)/0:0); DG(18:1(11Z)/20:2(11Z,14Z)/0:0); DG(18:1(11Z)/20:3(5Z,8Z,11Z)/0:0); DG(18:1(11Z)/20:3(8Z,11Z,14Z)/0:0); DG(18:1(11Z)/20:4(5Z,8Z,11Z,14Z)/0:0); DG(18:1(11Z)/20:4(8Z,11Z,14Z,17Z)/0:0); DG(18:1(11Z)/20:5(5Z,8Z,11Z,14Z,17Z)/0:0); DG(18:1(11Z)/22:0/0:0); DG(18:1(11Z)/22:1(13Z)/0:0); DG(18:1(11Z)/22:2(13Z,16Z)/0:0); DG(18:1(11Z)/22:4(7Z,10Z,13Z,16Z)/0:0); DG(18:1(11Z)/22:5(4Z,7Z,10Z,13Z,16Z)/0:0); DG(18:1(11Z)/22:5(7Z,10Z,13Z,16Z,19Z)/0:0); DG(18:1(11Z)/22:6(4Z,7Z,10Z,13Z,16Z,19Z)/0:0); DG(18:1(11Z)/24:0/0:0); DG(18:1(11Z)/24:1(15Z)/0:0); DG(18:1(9Z)/14:0/0:0); DG(18:1(9Z)/14:1(9Z)/0:0); DG(18:1(9Z)/15:0/0:0); DG(18:1(9Z)/16:0/0:0); DG(18:1(9Z)/16:1(9Z)/0:0); DG(18:1(9Z)/18:0/0:0); DG(18:1(9Z)/18:1(11Z)/0:0); DG(18:1(9Z)/18:1(9Z)/0:0); DG(18:1(9Z)/18:2(9Z,12Z)/0:0); DG(18:1(9Z)/18:3(6Z,9Z,12Z)/0:0); DG(18:1(9Z)/18:3(9Z,12Z,15Z)/0:0); DG(18:1(9Z)/18:4(6Z,9Z,12Z,15Z)/0:0); DG(18:1(9Z)/20:0/0:0); DG(18:1(9Z)/20:1(11Z)/0:0); DG(18:1(9Z)/20:2(11Z,14Z)/0:0); DG(18:1(9Z)/20:3(5Z,8Z,11Z)/0:0); DG(18:1(9Z)/20:3(8Z,11Z,14Z)/0:0); DG(18:1(9Z)/20:4(5Z,8Z,11Z,14Z)/0:0)